Gut microbiome atlas model msp_1456c: Lipopolysaccharide biosynthesis
Organism: Porphyromonas endodontalis (metagenomic species pangenome msp_1456c)
5 reactions.
The model file names no subsystems; reactions are grouped by the subsystem or pathway that their identifiers have in BiGG, VMH, KEGG or MetaCyc, so a group may be only a fragment of its pathway.

reaction | equation | compartment | EC | gene rule | PMID
3-Deoxy-D-manno-octulosonate-8-phosphate 8-phosphohydrolase | H2O + 3-Deoxy-D-manno-octulosonate8-phosphate → Phosphate + H+ + KDO | cytosol | 3.1.3.45 | - | -
UDP-3-O-(3-hydroxymyristoyl)glucosamine acyltransferase | UDP-3-O-(beta-hydroxymyristoyl)-D-glucosamine + HMA → H+ + UDP-2,3-bis(3-hydroxytetradecanoyl)glucosamine + ACP | cytosol | 2.3.1.- | - | -
UDP-2,3-bis(3-hydroxytetradecanoyl)glucosamine diphosphatase | H2O + UDP-2,3-bis(3-hydroxytetradecanoyl)glucosamine → UMP + Lipid X | cytosol | 3.6.1.- | - | -
UDP-2,3-bis(3-hydroxytetradecanoyl)-beta-D-glucosamine:2,3-bis-(3- | UDP-2,3-bis(3-hydroxytetradecanoyl)glucosamine + Lipid X ⇌ UDP + Lipid A disaccharide | cytosol | 2.4.1.182 | - | -
ATP:2,3,2',3'-tetrakis(3-hydroxytetradecanoyl)-D-glucosaminyl-beta- | ATP + Lipid A disaccharide → ADP + Lipid IV(A) | cytosol | 2.7.1.130 | - | -